Fatty acid synthesis in Staphylococcus aureus M0239
Subsystem of AGORA2 Staphylococcus aureus M0239, a genome-scale metabolic model of Staphylococcus aureus M0239, version 2.01. It holds 124 reactions and 11 genes.

reaction | equation | compartment | EC | gene rule | PMID
2-methylpropionyl-ACPmalonyl-[acyl-carrier-protein] C-acyltransferase (decarboxylating) | 2-methylpropionyl-ACP,isobutyryl-ACP + H+ + Malonyl-[acyl-carrier protein] -> 4-methyl-3-oxo-pentanoyl-ACP + acyl carrier protein + CO2 | cytosol | 2.3.1.41 | SY7_RS05890 and SY7_RS05895 | -
4-methyl-3-oxo-pentanoyl-ACPNADP+ oxidoreductase | 4-methyl-3-oxo-pentanoyl-ACP + H+ + NADPH <-> 4-methyl-3-hydroxy-pentanoyl-ACP + NADP+ | cytosol | 1.1.1.100 | SY7_RS07125 | -
3-methylbutanoyl-ACPmalonyl-[acyl-carrier-protein] C-acyltransferase (decarboxylating) | 3-methylbutanoyl-ACP,isovaleryl-ACP + H+ + Malonyl-[acyl-carrier protein] -> 5-methyl-3-oxo-hexanoyl-ACP + acyl carrier protein + CO2 | cytosol | 2.3.1.41 | SY7_RS05890 and SY7_RS05895 | -
5-methyl-3-oxo-hexanoyl-ACPNADP+ oxidoreductase | 5-methyl-3-oxo-hexanoyl-ACP + H+ + NADPH <-> 5-methyl-3-hydroxy-hexanoyl-ACP + NADP+ | cytosol | 1.1.1.100 | SY7_RS07125 | -
5-methyl-3-hydroxy-hexanoyl-ACP hydro-lyase | 5-methyl-3-hydroxy-hexanoyl-ACP -> 5-methyl-trans-hex-2-enoyl-ACP + H2O | cytosol | 4.2.1.59 | - | -
5-methyl-trans-hex-2-enoyl-ACPNAD+ oxidoreductase (A-specific) | 5-methyl-trans-hex-2-enoyl-ACP + H+ + NADH -> 5-methyl-hexanoyl-ACP + NAD+ | cytosol | 1.3.1.9 | SY7_RS06025 | -
5-methyl-hexanoyl-ACPmalonyl-[acyl-carrier-protein] C-acyltransferase (decarboxylating) | 5-methyl-hexanoyl-ACP + H+ + Malonyl-[acyl-carrier protein] -> 7-methyl-3-oxo-octanoyl-ACP + acyl carrier protein + CO2 | cytosol | 2.3.1.41 | SY7_RS05895 and SY7_RS05890 | -
7-methyl-3-oxo-octanoyl-ACPNADP+ oxidoreductase | 7-methyl-3-oxo-octanoyl-ACP + H+ + NADPH <-> 7-methyl-3-hydroxy-octanoyl-ACP + NADP+ | cytosol | 1.1.1.100 | SY7_RS07125 | -
7-methyl-3-hydroxy-octanoyl-ACP hydro-lyase | 7-methyl-3-hydroxy-octanoyl-ACP -> 7-methyl-trans-oct-2-enoyl-ACP + H2O | cytosol | 4.2.1.59 | - | -
7-methyl-trans-oct-2-enoyl-ACPNAD+ oxidoreductase (A-specific) | 7-methyl-trans-oct-2-enoyl-ACP + H+ + NADH -> 7-methyl-octanoyl-ACP + NAD+ | cytosol | 1.3.1.9 | SY7_RS06025 | -
7-methyl-octanoyl-ACPmalonyl-[acyl-carrier-protein] C-acyltransferase (decarboxylating) | 7-methyl-octanoyl-ACP + H+ + Malonyl-[acyl-carrier protein] -> 9-methyl-3-oxo-decanoyl-ACP + acyl carrier protein + CO2 | cytosol | 2.3.1.41 | SY7_RS05895 and SY7_RS05890 | -
9-methyl-3-oxo-decanoyl-ACPNADP+ oxidoreductase | 9-methyl-3-oxo-decanoyl-ACP + H+ + NADPH <-> 9-methyl-3-hydroxy-decanoyl-ACP + NADP+ | cytosol | 1.1.1.100 | SY7_RS07125 | -
9-methyl-3-hydroxy-decanoyl-ACP hydro-lyase | 9-methyl-3-hydroxy-decanoyl-ACP -> 9-methyl-trans-dec-2-enoyl-ACP + H2O | cytosol | 4.2.1.59 | - | -
9-methyl-trans-dec-2-enoyl-ACPNAD+ oxidoreductase (A-specific) | 9-methyl-trans-dec-2-enoyl-ACP + H+ + NADH -> 9-methyl-decanoyl-ACP + NAD+ | cytosol | 1.3.1.9 | SY7_RS06025 | -
9-methyl-decanoyl-ACPmalonyl-[acyl-carrier-protein] C-acyltransferase (decarboxylating) | 9-methyl-decanoyl-ACP + H+ + Malonyl-[acyl-carrier protein] -> 11-methyl-3-oxo-dodecanoyl-ACP + acyl carrier protein + CO2 | cytosol | 2.3.1.41 | SY7_RS05895 and SY7_RS05890 | -
11-methyl-3-oxo-dodecanoyl-ACPNADP+ oxidoreductase | 11-methyl-3-oxo-dodecanoyl-ACP + H+ + NADPH <-> 11-methyl-3-hydroxy-dodecanoyl-ACP + NADP+ | cytosol | 1.1.1.100 | SY7_RS07125 | -
11-methyl-3-hydroxy-dodecanoyl-ACP hydro-lyase | 11-methyl-3-hydroxy-dodecanoyl-ACP -> 11-methyl-trans-dodec-2-enoyl-ACP + H2O | cytosol | 4.2.1.59 | - | -
11-methyl-trans-dodec-2-enoyl-ACPNAD+ oxidoreductase (A-specific) | 11-methyl-trans-dodec-2-enoyl-ACP + H+ + NADH -> 11-methyl-dodecanoyl-ACP + NAD+ | cytosol | 1.3.1.9 | SY7_RS06025 | -
11-methyl-dodecanoyl-ACPmalonyl-[acyl-carrier-protein] C-acyltransferase (decarboxylating) | 11-methyl-dodecanoyl-ACP + H+ + Malonyl-[acyl-carrier protein] -> 13-methyl-3-oxo-tetra-decanoyl-ACP + acyl carrier protein + CO2 | cytosol | 2.3.1.41 | SY7_RS05895 and SY7_RS05890 | -
13-methyl-3-oxo-tetra-decanoyl-ACPNADP+ oxidoreductase | 13-methyl-3-oxo-tetra-decanoyl-ACP + H+ + NADPH <-> 13-methyl-3-hydroxy-tetra-decanoyl-ACP + NADP+ | cytosol | 1.1.1.100 | SY7_RS07125 | -
13-methyl-3-hydroxy-tetra-decanoyl-ACP hydro-lyase | 13-methyl-3-hydroxy-tetra-decanoyl-ACP -> 13-methyl-trans-tetra-dec-2-enoyl-ACP + H2O | cytosol | 4.2.1.59 | - | -
13-methyl-trans-tetra-dec-2-enoyl-ACPNAD+ oxidoreductase (A-specific) | 13-methyl-trans-tetra-dec-2-enoyl-ACP + H+ + NADH -> 13-methyl-tetra-decanoyl-ACP + NAD+ | cytosol | 1.3.1.9 | SY7_RS06025 | -
13-methyl-tetra-decanoyl-ACPmalonyl-[acyl-carrier-protein] C-acyltransferase (decarboxylating) | 13-methyl-tetra-decanoyl-ACP + H+ + Malonyl-[acyl-carrier protein] -> 15-methyl-3-oxo-hexa-decanoyl-ACP + acyl carrier protein + CO2 | cytosol | 2.3.1.41 | SY7_RS05890 and SY7_RS05895 | -
15-methyl-3-oxo-hexa-decanoyl-ACPNADP+ oxidoreductase | 15-methyl-3-oxo-hexa-decanoyl-ACP + H+ + NADPH <-> 15-methyl-3-hydroxy-hexa-decanoyl-ACP + NADP+ | cytosol | 1.1.1.100 | SY7_RS07125 | -
15-methyl-3-hydroxy-hexa-decanoyl-ACP hydro-lyase | 15-methyl-3-hydroxy-hexa-decanoyl-ACP -> 15-methyl-trans-hexa-dec-2-enoyl-ACP + H2O | cytosol | 4.2.1.59 | - | -
15-methyl-trans-hexa-dec-2-enoyl-ACPNAD+ oxidoreductase (A-specific) | 15-methyl-trans-hexa-dec-2-enoyl-ACP + H+ + NADH -> 15-methyl-hexa-decanoyl-ACP + NAD+ | cytosol | 1.3.1.9 | SY7_RS06025 | -
4-methyl-3-oxo-hexanoyl-ACPmalonyl-[acyl-carrier-protein] C-acyltransferase (decarboxylating) | 2-methylbutanoyl-ACP,2-methylbutyryl-ACP + H+ + Malonyl-[acyl-carrier protein] -> 4-methyl-3-oxo-hexanoyl-ACP + acyl carrier protein + CO2 | cytosol | 2.3.1.41 | SY7_RS05895 and SY7_RS05890 | -
4-methyl-3-oxo-hexanoyl-ACPNADP+ oxidoreductase | 4-methyl-3-oxo-hexanoyl-ACP + H+ + NADPH <-> 4-methyl-3-hydroxy-hexanoyl-ACP + NADP+ | cytosol | 1.1.1.100 | SY7_RS07125 | -
4-methyl-3-hydroxy-hexanoyl-ACP hydro-lyase | 4-methyl-3-hydroxy-hexanoyl-ACP -> 4-methyl-trans-hex-2-enoyl-ACP + H2O | cytosol | 4.2.1.59 | - | -
4-methyl-trans-hex-2-enoyl-ACPNAD+ oxidoreductase (A-specific) | 4-methyl-trans-hex-2-enoyl-ACP + H+ + NADH -> 4-methyl-hexanoyl-ACP + NAD+ | cytosol | 1.3.1.9 | SY7_RS06025 | -
4-methyl-hexanoyl-ACPmalonyl-[acyl-carrier-protein] C-acyltransferase (decarboxylating) | 4-methyl-hexanoyl-ACP + H+ + Malonyl-[acyl-carrier protein] -> 6-methyl-3-oxo-octanoyl-ACP + acyl carrier protein + CO2 | cytosol | 2.3.1.41 | SY7_RS05895 and SY7_RS05890 | -
6-methyl-3-oxo-octanoyl-ACPNADP+ oxidoreductase | 6-methyl-3-oxo-octanoyl-ACP + H+ + NADPH <-> 6-methyl-3-hydroxy-octanoyl-ACP + NADP+ | cytosol | 1.1.1.100 | SY7_RS07125 | -
6-methyl-3-hydroxy-octanoyl-ACP hydro-lyase | 6-methyl-3-hydroxy-octanoyl-ACP -> 6-methyl-trans-oct-2-enoyl-ACP + H2O | cytosol | 4.2.1.59 | - | -
6-methyl-trans-oct-2-enoyl-ACPNAD+ oxidoreductase (A-specific) | 6-methyl-trans-oct-2-enoyl-ACP + H+ + NADH -> 6-methyl-octanoyl-ACP + NAD+ | cytosol | 1.3.1.9 | SY7_RS06025 | -
6-methyl-octanoyl-ACPmalonyl-[acyl-carrier-protein] C-acyltransferase (decarboxylating) | 6-methyl-octanoyl-ACP + H+ + Malonyl-[acyl-carrier protein] -> 8-methyl-3-oxo-decanoyl-ACP + acyl carrier protein + CO2 | cytosol | 2.3.1.41 | SY7_RS05890 and SY7_RS05895 | -
8-methyl-3-oxo-decanoyl-ACPNADP+ oxidoreductase | 8-methyl-3-oxo-decanoyl-ACP + H+ + NADPH <-> 8-methyl-3-hydroxy-decanoyl-ACP + NADP+ | cytosol | 1.1.1.100 | SY7_RS07125 | -
8-methyl-3-hydroxy-decanoyl-ACP hydro-lyase | 8-methyl-3-hydroxy-decanoyl-ACP -> 8-methyl-trans-dec-2-enoyl-ACP + H2O | cytosol | 4.2.1.59 | - | -
8-methyl-trans-dec-2-enoyl-ACPNAD+ oxidoreductase (A-specific) | 8-methyl-trans-dec-2-enoyl-ACP + H+ + NADH -> 8-methyl-decanoyl-ACP + NAD+ | cytosol | 1.3.1.9 | SY7_RS06025 | -
8-methyl-decanoyl-ACPmalonyl-[acyl-carrier-protein] C-acyltransferase (decarboxylating) | 8-methyl-decanoyl-ACP + H+ + Malonyl-[acyl-carrier protein] -> 10-methyl-3-oxo-dodecanoyl-ACP + acyl carrier protein + CO2 | cytosol | 2.3.1.41 | SY7_RS05895 and SY7_RS05890 | -
10-methyl-3-oxo-dodecanoyl-ACPNADP+ oxidoreductase | 10-methyl-3-oxo-dodecanoyl-ACP + H+ + NADPH <-> 10-methyl-3-hydroxy-dodecanoyl-ACP + NADP+ | cytosol | 1.1.1.100 | SY7_RS07125 | -
10-methyl-3-hydroxy-dodecanoyl-ACP hydro-lyase | 10-methyl-3-hydroxy-dodecanoyl-ACP -> 10-methyl-trans-dodec-2-enoyl-ACP + H2O | cytosol | 4.2.1.59 | - | -
10-methyl-trans-dodec-2-enoyl-ACPNAD+ oxidoreductase (A-specific) | 10-methyl-trans-dodec-2-enoyl-ACP + H+ + NADH -> 10-methyl-dodecanoyl-ACP + NAD+ | cytosol | 1.3.1.9 | SY7_RS06025 | -
10-methyl-dodecanoyl-ACPmalonyl-[acyl-carrier-protein] C-acyltransferase (decarboxylating) | 10-methyl-dodecanoyl-ACP + H+ + Malonyl-[acyl-carrier protein] -> 12-methyl-3-oxo-tetra-decanoyl-ACP + acyl carrier protein + CO2 | cytosol | 2.3.1.41 | SY7_RS05895 and SY7_RS05890 | -
12-methyl-3-oxo-tetra-decanoyl-ACPNADP+ oxidoreductase | 12-methyl-3-oxo-tetra-decanoyl-ACP + H+ + NADPH <-> 12-methyl-3-hydroxy-tetra-decanoyl-ACP + NADP+ | cytosol | 1.1.1.100 | SY7_RS07125 | -
12-methyl-3-hydroxy-tetra-decanoyl-ACP hydro-lyase | 12-methyl-3-hydroxy-tetra-decanoyl-ACP -> 12-methyl-trans-tetra-dec-2-enoyl-ACP + H2O | cytosol | 4.2.1.59 | - | -
12-methyl-trans-tetra-dec-2-enoyl-ACPNAD+ oxidoreductase (A-specific) | 12-methyl-trans-tetra-dec-2-enoyl-ACP + H+ + NADH -> 12-methyl-tetra-decanoyl-ACP + NAD+ | cytosol | 1.3.1.9 | SY7_RS06025 | -
12-methyl-tetra-decanoyl-ACPmalonyl-[acyl-carrier-protein] C-acyltransferase (decarboxylating) | 12-methyl-tetra-decanoyl-ACP + H+ + Malonyl-[acyl-carrier protein] -> 14-methyl-3-oxo-hexa-decanoyl-ACP + acyl carrier protein + CO2 | cytosol | 2.3.1.41 | SY7_RS05890 and SY7_RS05895 | -
14-methyl-3-oxo-hexa-decanoyl-ACPNADP+ oxidoreductase | 14-methyl-3-oxo-hexa-decanoyl-ACP + H+ + NADPH <-> 14-methyl-3-hydroxy-hexa-decanoyl-ACP + NADP+ | cytosol | 1.1.1.100 | SY7_RS07125 | -
14-methyl-3-hydroxy-hexa-decanoyl-ACP hydro-lyase | 14-methyl-3-hydroxy-hexa-decanoyl-ACP -> 14-methyl-trans-hexa-dec-2-enoyl-ACP + H2O | cytosol | 4.2.1.59 | - | -
14-methyl-trans-hexa-dec-2-enoyl-ACPNAD+ oxidoreductase (A-specific) | 14-methyl-trans-hexa-dec-2-enoyl-ACP + H+ + NADH -> 14-methyl-hexa-decanoyl-ACP + NAD+ | cytosol | 1.3.1.9 | SY7_RS06025 | -
acyl-CoA dehydrogenase (octanoyl-CoA), reversed | H+ + NADH + trans-Oct-2-enoyl-CoA -> NAD+ + Octanoyl-CoA (n-C8:0CoA) | cytosol | 1.3.8.7, 1.3.8.8 | SY7_RS15040 or SY7_RS12310 | -
acyl-CoA dehydrogenase (decanoyl-CoA), reversed | trans-Dec-2-enoyl-CoA + H+ + NADH -> Decanoyl-CoA (n-C10:0CoA) + NAD+ | cytosol | 1.3.8.7, 1.3.8.8 | SY7_RS15040 or SY7_RS12310 | -
acyl-CoA dehydrogenase (dodecanoyl-CoA), reversed | trans-Dodec-2-enoyl-CoA + H+ + NADH -> Dodecanoyl-CoA (n-C12:0CoA) + NAD+ | cytosol | 1.3.8.7, 1.3.8.8 | SY7_RS15040 or SY7_RS12310 | -
acyl-CoA dehydrogenase (tetradecanoyl-CoA), reversed | H+ + NADH + trans-Tetradec-2-enoyl-CoA -> NAD+ + Tetradecanoyl-CoA (n-C14:0CoA) | cytosol | 1.3.8.7, 1.3.8.8 | SY7_RS15040 or SY7_RS12310 | -
acyl-CoA dehydrogenase (hexadecanoyl-CoA), irreversible | H+ + trans-Hexadec-2-enoyl-CoA + NADH -> NAD+ + Palmitoyl-CoA (n-C16:0CoA) | cytosol | 1.3.8.7, 1.3.8.8 | SY7_RS12310 or SY7_RS15040 | -
10-methyl-trans-undec-2-enoyl-ACPNAD+ oxidoreductase (A-specific) | 10-methyl-trans-undec-2-enoyl-ACP + H+ + NADH -> 10-methyl-undecanoyl-ACP + NAD+ | cytosol | 1.3.1.9 | SY7_RS06025 | -
10-methyl-undecanoyl-ACPmalonyl-[acyl-carrier-protein] C-acyltransferase (decarboxylating) | 10-methyl-undecanoyl-ACP + H+ + Malonyl-[acyl-carrier protein] -> 12-methyl-3-oxo-tridecanoyl-ACP + acyl carrier protein + CO2 | cytosol | 2.3.1.41 | SY7_RS05895 and SY7_RS05890 | -
12-methyl-3-oxo-tridecanoyl-ACPNADP+ oxidoreductase | 12-methyl-3-oxo-tridecanoyl-ACP + H+ + NADPH <-> 12-methyl-3-hydroxy-tridecanoyl-ACP + NADP+ | cytosol | 1.1.1.100 | SY7_RS07125 | -
12-methyl-trans-tridec-2-enoyl-ACPNAD+ oxidoreductase (A-specific) | 12-methyl-trans-tridec-2-enoyl-ACP + H+ + NADH -> 12-methyl-tridecanoyl-ACP + NAD+ | cytosol | 1.3.1.9 | SY7_RS06025 | -
12-methyl-tridecanoyl-ACPmalonyl-[acyl-carrier-protein] C-acyltransferase (decarboxylating) | 12-methyl-tridecanoyl-ACP + H+ + Malonyl-[acyl-carrier protein] -> 14-methyl-3-oxo-pentadecanoyl-ACP + acyl carrier protein + CO2 | cytosol | 2.3.1.41 | SY7_RS05895 and SY7_RS05890 | -
14-methyl-3-oxo-pentadecanoyl-ACPNADP+ oxidoreductase | 14-methyl-3-oxo-pentadecanoyl-ACP + H+ + NADPH <-> 14-methyl-3-hydroxy-pentadecanoyl-ACP + NADP+ | cytosol | 1.1.1.100 | SY7_RS07125 | -
14-methyl-trans-pentadec-2-enoyl-ACPNAD+ oxidoreductase (A-specific) | 14-methyl-trans-pentadec-2-enoyl-ACP + H+ + NADH -> 14-methyl-pentadecanoyl-ACP + NAD+ | cytosol | 1.3.1.9 | SY7_RS06025 | -
4-methyl-trans-pent-2-enoyl-ACPNAD+ oxidoreductase (A-specific) | 4-methyl-trans-pent-2-enoyl-ACP + H+ + NADH -> 4-methyl-pentanoyl-ACP + NAD+ | cytosol | 1.3.1.9 | SY7_RS06025 | -
4-methyl-pentanoyl-ACPmalonyl-[acyl-carrier-protein] C-acyltransferase (decarboxylating) | 4-methyl-pentanoyl-ACP + H+ + Malonyl-[acyl-carrier protein] -> 6-methyl-3-oxo-heptanoyl-ACP + acyl carrier protein + CO2 | cytosol | 2.3.1.41 | SY7_RS05895 and SY7_RS05890 | -
6-methyl-3-oxo-heptanoyl-ACPNADP+ oxidoreductase | 6-methyl-3-oxo-heptanoyl-ACP + H+ + NADPH <-> 6-methyl-3-hydroxy-heptanoyl-ACP + NADP+ | cytosol | 1.1.1.100 | SY7_RS07125 | -
6-methyl-trans-hept-2-enoyl-ACPNAD+ oxidoreductase (A-specific) | 6-methyl-trans-hept-2-enoyl-ACP + H+ + NADH -> 6-methyl-heptanoyl-ACP + NAD+ | cytosol | 1.3.1.9 | SY7_RS06025 | -
6-methyl-heptanoyl-ACPmalonyl-[acyl-carrier-protein] C-acyltransferase (decarboxylating) | 6-methyl-heptanoyl-ACP + H+ + Malonyl-[acyl-carrier protein] -> 8-methyl-3-oxo-nonanoyl-ACP + acyl carrier protein + CO2 | cytosol | 2.3.1.41 | SY7_RS05895 and SY7_RS05890 | -
8-methyl-3-oxo-nonanoyl-ACPNADP+ oxidoreductase | 8-methyl-3-oxo-nonanoyl-ACP + H+ + NADPH <-> 8-methyl-3-hydroxy-nonanoyl-ACP + NADP+ | cytosol | 1.1.1.100 | SY7_RS07125 | -
8-methyl-trans-non-2-enoyl-ACPNAD+ oxidoreductase (A-specific) | 8-methyl-trans-non-2-enoyl-ACP + H+ + NADH -> 8-methyl-nonanoyl-ACP + NAD+ | cytosol | 1.3.1.9 | SY7_RS06025 | -
8-methyl-nonanoyl-ACPmalonyl-[acyl-carrier-protein] C-acyltransferase (decarboxylating) | 8-methyl-nonanoyl-ACP + H+ + Malonyl-[acyl-carrier protein] -> 10-methyl-3-oxo-undecanoyl-ACP + acyl carrier protein + CO2 | cytosol | 2.3.1.41 | SY7_RS05890 and SY7_RS05895 | -
10-methyl-3-oxo-undecanoyl-ACPNADP+ oxidoreductase | 10-methyl-3-oxo-undecanoyl-ACP + H+ + NADPH <-> 10-methyl-3-hydroxy-undecanoyl-ACP + NADP+ | cytosol | 1.1.1.100 | SY7_RS07125 | -
2-Methylprop-2-enoyl-CoA (2-Methylbut-2-enoyl-CoA) | 2-methylcrotonoyl-CoA(4-) + H2O <-> (2S,3S)-3-hydroxy-2-methylbutanoyl-CoA(4-) | cytosol | 4.2.1.17 | SY7_RS15290 | -
3-hydroxyacyl-CoA dehydrogenase (2-Methylacetoacetyl-CoA) | (2S,3S)-3-hydroxy-2-methylbutanoyl-CoA(4-) + NAD+ <-> 2-methylacetoacetyl-CoA(4-) + H+ + NADH | cytosol | 1.1.1.35 | SY7_RS15290 and (SY7_RS12610 or SY7_RS15290) | -
Fatty-Acid- Coenzyme A Ligase (Tetradecanoate) | ATP + CoA + tetradecanoate (n-C14:0) -> AMP + Diphosphate + Tetradecanoyl-CoA (n-C14:0CoA) | cytosol | 6.2.1.3 | SY7_RS15060 or SY7_RS04300 or SY7_RS15300 | -
C160 Fatty Acid Activation | ATP + CoA + Hexadecanoate (n-C16:0) -> AMP + Palmitoyl-CoA (n-C16:0CoA) + Diphosphate | cytosol | 6.2.1.3 | SY7_RS15300 or SY7_RS04300 or SY7_RS15060 | -
Fatty-Acid- Coenzyme A Ligase (Hexadecenoate) | ATP + CoA + Hexadecenoate (n-C16:1) <-> AMP + Hexadecenoyl-CoA (n-C16:1CoA) + Diphosphate | cytosol | - | SY7_RS15060 or SY7_RS15300 or SY7_RS04300 | -
C180 Fatty Acid Activation | ATP + CoA + octadecanoate (n-C18:0) -> AMP + Diphosphate + Stearoyl-CoA (n-C18:0CoA) | cytosol | 6.2.1.3 | SY7_RS15060 or SY7_RS15300 or SY7_RS04300 | -
C181 Fatty Acid Activation | ATP + CoA + octadecenoate (n-C18:1) -> AMP + Octadecenoyl-CoA (n-C18:1CoA) + Diphosphate | cytosol | 6.2.1.3 | SY7_RS04300 or SY7_RS15300 or SY7_RS15060 | -
fatty-acid--CoA ligase (ANTEISO15) | ATP + CoA + Fatty acid (Anteiso-C15:0) <-> fa4coa,Anteiso-C15:0 CoA Anteisopentadecanoyl-CoA + AMP + Diphosphate | cytosol | 6.2.1.3 | SY7_RS15060 or SY7_RS04300 or SY7_RS15300 | -
fatty-acid--CoA ligase (ANTEISO17) | ATP + CoA + Fatty acid (Anteiso-C17:0) <-> fa12coa,Anteiso-C17:0 CoA Anteisoheptadecanoyl-CoA + AMP + Diphosphate | cytosol | 6.2.1.3 | SY7_RS15300 or SY7_RS04300 or SY7_RS15060 | -
fatty-acid--CoA ligase (ISO14) | ATP + CoA + Fatty acid (Iso-C14:0) <-> AMP + fa1coa,Iso-C14:0 CoA Isotetradecanoyl-CoA + Diphosphate | cytosol | 6.2.1.3 | SY7_RS15300 or SY7_RS04300 or SY7_RS15060 | -
fatty-acid--CoA ligase (ISO15) | ATP + CoA + Fatty acid (Iso-C15:0) <-> AMP + fa3coa,Iso-C15:0 CoA Isopentadecanoyl-CoA + Diphosphate | cytosol | 6.2.1.3 | SY7_RS15060 or SY7_RS15300 or SY7_RS04300 | -
fatty-acid--CoA ligase (ISO16) | ATP + CoA + Fatty acid (iso-C16:0) <-> AMP + fa6coa,Iso-C16:0 CoA Isohexadecanoyl-CoA + Diphosphate | cytosol | 6.2.1.3 | SY7_RS15300 or SY7_RS04300 or SY7_RS15060 | -
fatty-acid--CoA ligase (ISO17) | ATP + CoA + Fatty acid (Iso-C17:0) <-> AMP + fa11coa, Iso-C17:0 CoA Isoheptadecanoyl-CoA + Diphosphate | cytosol | 6.2.1.3 | SY7_RS15300 or SY7_RS04300 or SY7_RS15060 | -
3-hydroxyacyl-CoA dehydrogenase (acetoacetyl-CoA) | Acetoacetyl-CoA + H+ + NADH <-> (S)-3-hydroxybutanoyl-CoA(4-) + NAD+ | cytosol | 1.1.1.35 | (SY7_RS15290 or SY7_RS12610) and SY7_RS15290 | -
3-hydroxyacyl-CoA dehydrogenase (3-oxohexanoyl-CoA) | 3-Oxohexanoyl-CoA + H+ + NADH <-> (S)-3-Hydroxyhexanoyl-CoA + NAD+ | cytosol | 1.1.1.35 | (SY7_RS15290 or SY7_RS12610) and SY7_RS15290 | -
3-hydroxyacyl-CoA dehydrogenase (3-oxooctanoyl-CoA) | 3-Oxooctanoyl-CoA + H+ + NADH <-> (S)-3-Hydroxyoctanoyl-CoA + NAD+ | cytosol | 1.1.1.35 | (SY7_RS15290 or SY7_RS12610) and SY7_RS15290 | -
3-hydroxyacyl-CoA dehydrogenase (3-oxodecanoyl-CoA) | 3-Oxodecanoyl-CoA + H+ + NADH <-> (S)-3-Hydroxydecanoyl-CoA + NAD+ | cytosol | 1.1.1.35 | SY7_RS15290 and (SY7_RS12610 or SY7_RS15290) | -
3-hydroxyacyl-CoA dehydrogenase (3-oxododecanoyl-CoA) | 3-Oxododecanoyl-CoA + H+ + NADH <-> (S)-3-Hydroxydodecanoyl-CoA + NAD+ | cytosol | 1.1.1.35 | SY7_RS15290 and (SY7_RS15290 or SY7_RS12610) | -
3-hydroxyacyl-CoA dehydrogenase (3-oxotetradecanoyl-CoA) | 3-Oxotetradecanoyl-CoA + H+ + NADH <-> (S)-3-Hydroxytetradecanoyl-CoA + NAD+ | cytosol | 1.1.1.35 | (SY7_RS12610 or SY7_RS15290) and SY7_RS15290 | -
3-hydroxyacyl-CoA dehydrogenase (3-oxohexadecanoyl-CoA) | 3-oxopalmitoyl-CoA(4-) + H+ + NADH <-> (S)-3-Hydroxyhexadecanoyl-CoA + NAD+ | cytosol | 1.1.1.35 | (SY7_RS15290 or SY7_RS12610) and SY7_RS15290 | -
3-hydroxyadipyl-CoA dehydrogenase (NADH) | (3S)-3-Hydroxyadipyl-CoA + NAD+ -> H+ + NADH + 3-Oxoadipyl-CoA | cytosol | 1.1.1.35 | (SY7_RS12610 or SY7_RS15290) and SY7_RS15290 | -
beta-ketoacyl-ACP synthase | Acetyl-ACP + H+ + Malonyl-[acyl-carrier protein] -> acyl carrier protein + Acetoacetyl-ACP + CO2 | cytosol | 2.3.1.41 | SY7_RS05895 and SY7_RS05890 | -
3-oxoacyl-[acyl-carrier-protein] reductase (n-C4:0) | Acetoacetyl-ACP + H+ + NADPH <-> (3R)-3-Hydroxyacyl-[acyl-carrier protein] + NADP+ | cytosol | 1.1.1.100 | SY7_RS07125 | -
3-hydroxyacyl-[acyl-carrier-protein] dehydratase (n-C4:0) | (3R)-3-Hydroxyacyl-[acyl-carrier protein] -> But-2-enoyl-[acyl-carrier protein] + H2O | cytosol | 4.2.1.59 | - | -
enoyl-[acyl-carrier-protein] reductase (NADH) (n-C4:0) | But-2-enoyl-[acyl-carrier protein] + H+ + NADH -> Butyryl-ACP (n-C4:0ACP) + NAD+ | cytosol | 1.3.1.9 | SY7_RS06025 | -
3-oxoacyl-[acyl-carrier-protein] synthase (n-C6:0) | Butyryl-ACP (n-C4:0ACP) + H+ + Malonyl-[acyl-carrier protein] -> 3-Oxohexanoyl-[acyl-carrier protein] + acyl carrier protein + CO2 | cytosol | 2.3.1.41 | SY7_RS05890 and SY7_RS05895 | -
3-oxoacyl-[acyl-carrier-protein] reductase (n-C6:0) | 3-Oxohexanoyl-[acyl-carrier protein] + H+ + NADPH <-> (R)-3-Hydroxyhexanoyl-[acyl-carrier protein] + NADP+ | cytosol | 1.1.1.100 | SY7_RS07125 | -
3-hydroxyacyl-[acyl-carrier-protein] dehydratase (n-C6:0) | (R)-3-Hydroxyhexanoyl-[acyl-carrier protein] -> H2O + trans-Hex-2-enoyl-[acyl-carrier protein] | cytosol | 4.2.1.59 | - | -
enoyl-[acyl-carrier-protein] reductase (NADH) (n-C6:0) | H+ + NADH + trans-Hex-2-enoyl-[acyl-carrier protein] -> Hexanoyl-ACP (n-C6:0ACP) + NAD+ | cytosol | 1.3.1.9 | SY7_RS06025 | -
3-oxoacyl-[acyl-carrier-protein] synthase (n-C8:0) | H+ + Hexanoyl-ACP (n-C6:0ACP) + Malonyl-[acyl-carrier protein] -> 3-Oxooctanoyl-[acyl-carrier protein] + acyl carrier protein + CO2 | cytosol | 2.3.1.41 | SY7_RS05890 and SY7_RS05895 | -
3-oxoacyl-[acyl-carrier-protein] reductase (n-C8:0) | 3-Oxooctanoyl-[acyl-carrier protein] + H+ + NADPH <-> (R)-3-Hydroxyoctanoyl-[acyl-carrier protein] + NADP+ | cytosol | 1.1.1.100 | SY7_RS07125 | -
3-hydroxyacyl-[acyl-carrier-protein] dehydratase (n-C8:0) | (R)-3-Hydroxyoctanoyl-[acyl-carrier protein] -> H2O + trans-Oct-2-enoyl-[acyl-carrier protein] | cytosol | 4.2.1.59 | - | -
enoyl-[acyl-carrier-protein] reductase (NADH) (n-C8:0) | H+ + NADH + trans-Oct-2-enoyl-[acyl-carrier protein] -> NAD+ + Octanoyl-ACP (n-C8:0ACP) | cytosol | 1.3.1.9 | SY7_RS06025 | -
3-oxoacyl-[acyl-carrier-protein] synthase (n-C10:0) | H+ + Malonyl-[acyl-carrier protein] + Octanoyl-ACP (n-C8:0ACP) -> 3-Oxodecanoyl-[acyl-carrier protein] + acyl carrier protein + CO2 | cytosol | 2.3.1.41 | SY7_RS05895 and SY7_RS05890 | -
3-oxoacyl-[acyl-carrier-protein] reductase (n-C10:0) | 3-Oxodecanoyl-[acyl-carrier protein] + H+ + NADPH <-> (R)-3-Hydroxydecanoyl-[acyl-carrier protein] + NADP+ | cytosol | 1.1.1.100 | SY7_RS07125 | -
3-hydroxyacyl-[acyl-carrier-protein] dehydratase (n-C10:0) | (R)-3-Hydroxydecanoyl-[acyl-carrier protein] -> H2O + trans-Dec-2-enoyl-[acyl-carrier protein] | cytosol | 4.2.1.59 | - | -
enoyl-[acyl-carrier-protein] reductase (NADH) (n-C10:0) | H+ + NADH + trans-Dec-2-enoyl-[acyl-carrier protein] -> Decanoyl-ACP (n-C10:0ACP) + NAD+ | cytosol | 1.3.1.9 | SY7_RS06025 | -
3-oxoacyl-[acyl-carrier-protein] synthase (n-C12:0) | Decanoyl-ACP (n-C10:0ACP) + H+ + Malonyl-[acyl-carrier protein] -> 3-Oxododecanoyl-[acyl-carrier protein] + acyl carrier protein + CO2 | cytosol | 2.3.1.41 | SY7_RS05895 and SY7_RS05890 | -
3-oxoacyl-[acyl-carrier-protein] reductase (n-C12:0) | 3-Oxododecanoyl-[acyl-carrier protein] + H+ + NADPH <-> (R)-3-Hydroxydodecanoyl-[acyl-carrier protein] + NADP+ | cytosol | 1.1.1.100 | SY7_RS07125 | -
3-hydroxyacyl-[acyl-carrier-protein] dehydratase (n-C12:0) | (R)-3-Hydroxydodecanoyl-[acyl-carrier protein] -> H2O + trans-Dodec-2-enoyl-[acyl-carrier protein] | cytosol | 4.2.1.59 | - | -
enoyl-[acyl-carrier-protein] reductase (NADH) (n-C12:0) | H+ + NADH + trans-Dodec-2-enoyl-[acyl-carrier protein] -> Dodecanoyl-ACP (n-C12:0ACP) + NAD+ | cytosol | 1.3.1.9 | SY7_RS06025 | -
3-oxoacyl-[acyl-carrier-protein] synthase (n-C14:0) | Dodecanoyl-ACP (n-C12:0ACP) + H+ + Malonyl-[acyl-carrier protein] -> 3-Oxotetradecanoyl-[acyl-carrier protein] + acyl carrier protein + CO2 | cytosol | 2.3.1.41 | SY7_RS05895 and SY7_RS05890 | -
3-oxoacyl-[acyl-carrier-protein] reductase (n-C14:0) | 3-Oxotetradecanoyl-[acyl-carrier protein] + H+ + NADPH <-> (R)-3-Hydroxytetradecanoyl-[acyl-carrier protein] + NADP+ | cytosol | 1.1.1.100 | SY7_RS07125 | -
3-hydroxyacyl-[acyl-carrier-protein] dehydratase (n-C14:0) | (R)-3-Hydroxytetradecanoyl-[acyl-carrier protein] -> H2O + trans-Tetradec-2-enoyl-[acyl-carrier protein] | cytosol | 4.2.1.59 | - | -
enoyl-[acyl-carrier-protein] reductase (NADH) (n-C14:0) | H+ + NADH + trans-Tetradec-2-enoyl-[acyl-carrier protein] -> Myristoyl-ACP (n-C14:0ACP) + NAD+ | cytosol | 1.3.1.9 | SY7_RS06025 | -
3-oxoacyl-[acyl-carrier-protein] synthase (n-C16:0) | H+ + Malonyl-[acyl-carrier protein] + Myristoyl-ACP (n-C14:0ACP) -> 3-Oxohexadecanoyl-[acyl-carrier protein] + acyl carrier protein + CO2 | cytosol | 2.3.1.41 | SY7_RS05895 and SY7_RS05890 | -
3-oxoacyl-[acyl-carrier-protein] reductase (n-C16:0) | 3-Oxohexadecanoyl-[acyl-carrier protein] + H+ + NADPH <-> R-3-hydroxypalmitoyl-[acyl-carrier protein] + NADP+ | cytosol | 1.1.1.100 | SY7_RS07125 | -
3-hydroxyacyl-[acyl-carrier-protein] dehydratase (n-C16:0) | R-3-hydroxypalmitoyl-[acyl-carrier protein] -> H2O + trans-Hexadec-2-enoyl-[acyl-carrier protein] | cytosol | 4.2.1.59 | - | -
enoyl-[acyl-carrier-protein] reductase (NADH) (n-C16:0) | H+ + NADH + trans-Hexadec-2-enoyl-[acyl-carrier protein] -> NAD+ + Palmitoyl-ACP (n-C16:0ACP) | cytosol | 1.3.1.9 | SY7_RS06025 | -
3-oxoacyl-[acyl-carrier-protein] synthase (n-C18:0) | H+ + Malonyl-[acyl-carrier protein] + Palmitoyl-ACP (n-C16:0ACP) -> 3-Oxooctadecanoyl-[acyl-carrier protein] + acyl carrier protein + CO2 | cytosol | 2.3.1.41 | SY7_RS05895 and SY7_RS05890 | -
3-oxoacyl-[acyl-carrier-protein] reductase (n-C18:0) | 3-Oxooctadecanoyl-[acyl-carrier protein] + H+ + NADPH <-> (R)-3-Hydroxyoctadecanoyl-[acyl-carrier protein] + NADP+ | cytosol | 1.1.1.100 | SY7_RS07125 | -
3-hydroxyacyl-[acyl-carrier-protein] dehydratase (n-C18:0) | (R)-3-Hydroxyoctadecanoyl-[acyl-carrier protein] -> H2O + trans-octadec-2-enoyl-[acyl-carrier protein] | cytosol | 4.2.1.59 | - | -
enoyl-[acyl-carrier-protein] reductase (NADH) (n-C18:0) | H+ + NADH + trans-octadec-2-enoyl-[acyl-carrier protein] -> NAD+ + Octadecanoyl-ACP (n-C18:0ACP) | cytosol | 1.3.1.9 | SY7_RS06025 | -

Genes: SY7_RS07125, SY7_RS05895, SY7_RS05890, SY7_RS15040, SY7_RS12310, SY7_RS06025, SY7_RS15290, SY7_RS15060, SY7_RS04300, SY7_RS15300, SY7_RS12610